Pathway: Degradation of aromatic compounds - Campylobacter jejuni subsp. jejuni IA3902
KEGG pathway cji01220
Organism: Campylobacter jejuni subsp. jejuni IA3902 (Prokaryotes > Bacteria > Campylobacterota > Campylobacter)
Derived from the reference map by orthology, which does not show that the pathway is active here.
Class: Pathway map

Reactions:
  2-Hydroxymuconate <=> gamma-Oxalocrotonate (R03966, EC 5.3.2.6). Catalysed by 4-oxalocrotonate tautomerase: CJSA_0247, CJSA_1194.
  2-Hydroxy-5-methyl-cis,cis-muconate <=> 2-Oxo-5-methyl-cis-muconate (R05389, EC 5.3.2.6). Catalysed by 4-oxalocrotonate tautomerase: CJSA_0247, CJSA_1194.
  Phenol => 4-Hydroxybenzoate. 4-Hydroxybenzoate <=> Phenol + CO2 (R01238, EC 4.1.1.61). Catalysed by flavin prenyltransferase: CJSA_0724.
